A KEGG organism pathway
Organism: Thalassospira sp. B30-1 (Prokaryotes > Bacteria > Alphaproteobacteria > Thalassospira)
Genes are placed on KEGG's reference pathway by orthology. The organism may not use every step.
Only part of this genome's gene assignments is listed here.

Genes
secA (IT971_19180): preprotein translocase subunit SecA [K03070; EC 7.4.2.8]
secB (IT971_21315): preprotein translocase subunit SecB [K03071]
secE (IT971_05715): preprotein translocase subunit SecE [K03073]
secF (IT971_10000): preprotein translocase subunit SecF [K03074]
secG (IT971_10975): preprotein translocase subunit SecG [K03075]
secY (IT971_05880): preprotein translocase subunit SecY [K03076]
ffh (IT971_01465): signal recognition particle subunit SRP54 [K03106; EC 3.6.5.4]
ftsY (IT971_02660): fused signal recognition particle receptor [K03110]
tatA (IT971_09950): sec-independent protein translocase protein TatA [K03116]
tatB (IT971_09955): sec-independent protein translocase protein TatB [K03117]
tatC (IT971_09960): sec-independent protein translocase protein TatC [K03118]
yajC (IT971_09990): preprotein translocase subunit YajC [K03210]
yidC (IT971_02635): YidC/Oxa1 family membrane protein insertase [K03217]
secD (IT971_09805): SecD/SecF fusion protein [K12257]

Name of this pathway: Bacterial secretion system - Thalassospira sp. B30-1
KEGG pathway thad03070
Class: Environmental Information Processing > Membrane transport
